# Nicotinate and nicotinamide metabolism - Salmonella enterica subsp. enterica serovar Typhi Ty2
KEGG pathway stt00760
Organism: Salmonella enterica subsp. enterica serovar Typhi Ty2 (Prokaryotes > Bacteria > Enterobacteria > Salmonella)
Genes are placed on KEGG's reference pathway by orthology. The organism may not use every step.
Class: Metabolism > Metabolism of cofactors and vitamins

NAD biosynthesis, aspartate => quinolinate => NAD (module M00115, complete in this genome)
1. L-Aspartate => Iminoaspartate. L-Aspartate + Oxygen <=> Iminoaspartate + Hydrogen peroxide (R00481, EC 1.4.3.16). Catalysed by L-aspartate oxidase: nadB (t0269).
2. Iminoaspartate => Quinolinate. Quinolinate + 2 H2O + Orthophosphate <=> Iminoaspartate + Glycerone phosphate (R04292, EC 2.5.1.72). Catalysed by quinolinate synthase: nadA (t2122).
3. Quinolinate => Nicotinate D-ribonucleotide. Nicotinate D-ribonucleotide + Diphosphate + CO2 <=> Quinolinate + 5-Phospho-alpha-D-ribose 1-diphosphate (R03348, EC 2.4.2.19). Catalysed by nicotinate-nucleotide pyrophosphorylase (carboxylating): nadC (t0151).
4. Nicotinate D-ribonucleotide <=> Deamino-NAD+. ATP + Nicotinate D-ribonucleotide <=> Diphosphate + Deamino-NAD+ (R03005, EC 2.7.7.1, 2.7.7.18). Catalysed by nicotinate-nucleotide adenylyltransferase: t2222; HTH-type transcriptional regulator, transcriptional repressor of NAD biosynthesis genes: nadR (t4619).
5. Deamino-NAD+ => NAD+. ATP + Deamino-NAD+ + Ammonia <=> AMP + Diphosphate + NAD+ (R00189, EC 6.3.1.5). Catalysed by NAD+ synthase: nadE (t1189).

Further reactions
Succinate semialdehyde => Succinate. Succinate semialdehyde + NAD+ + H2O <=> Succinate + NADH + H+ (R00713, EC 1.2.1.16, 1.2.1.24). Catalysed by succinate-semialdehyde dehydrogenase / glutarate-semialdehyde dehydrogenase: gabD (t2686); succinate-semialdehyde dehydrogenase: t1445.
Succinate semialdehyde => Succinate. Succinate semialdehyde + NADP+ + H2O <=> Succinate + NADPH + H+ (R00714, EC 1.2.1.16, 1.2.1.79). Catalysed by succinate-semialdehyde dehydrogenase / glutarate-semialdehyde dehydrogenase: gabD; succinate-semialdehyde dehydrogenase: t1445.
Nicotinate D-ribonucleotide <=> Nicotinate. Nicotinate D-ribonucleotide + Diphosphate + ADP + Orthophosphate <=> Nicotinate + 5-Phospho-alpha-D-ribose 1-diphosphate + ATP + H2O + H+ (R01724, EC 6.3.4.21). Catalysed by nicotinate phosphoribosyltransferase: pncB (t1930).
Nicotinate D-ribonucleotide => Nicotinate D-ribonucleoside. Nicotinate D-ribonucleotide + H2O <=> Nicotinate D-ribonucleoside + Orthophosphate (R03346, EC 3.1.3.5). Catalysed by 5'-nucleotidase: nagD (t2194); 5'/3'-nucleotidase: surE (t2828).
Nicotinate D-ribonucleoside <=> Nicotinate. Nicotinate D-ribonucleoside + Orthophosphate <=> Nicotinate + alpha-D-Ribose 1-phosphate + H+ (R02295, EC 2.4.2.1). Catalysed by purine-nucleoside phosphorylase: xapA (t0435); purine-nucleoside phosphorylase: deoD (t4613).
Deamino-NAD+ => Nicotinate D-ribonucleotide. Deamino-NAD+ + H2O <=> AMP + Nicotinate D-ribonucleotide (R03004, EC 3.6.1.22, 3.6.1.9). Catalysed by NAD+ diphosphatase: yjaD (t3465); nucleoside triphosphate diphosphatase: t2855.
Nicotinamide => Nicotinate. Nicotinamide + H2O <=> Nicotinate + Ammonia (R01268, EC 3.5.1.19). Catalysed by nicotinamidase/pyrazinamidase: pncA (t1172).
NAD+ => Nicotinamide D-ribonucleotide. NAD+ + H2O <=> AMP + Nicotinamide D-ribonucleotide (R00103, EC 3.6.1.22, 3.6.1.9). Catalysed by NAD+ diphosphatase: yjaD; nucleoside triphosphate diphosphatase: t2855.
Nicotinamide D-ribonucleotide <=> NAD+. ATP + Nicotinamide D-ribonucleotide <=> Diphosphate + NAD+ (R00137, EC 2.7.7.1, 2.7.7.18). Catalysed by nicotinate-nucleotide adenylyltransferase: t2222; HTH-type transcriptional regulator, transcriptional repressor of NAD biosynthesis genes: nadR.
NAD+ => NADP+. ATP + NAD+ <=> ADP + NADP+ (R00104, EC 2.7.1.23). Catalysed by NAD+ kinase: yfjB (t2637).
NAD+ <=> NADP+. NADPH + NAD+ <=> NADP+ + NADH (R00112, EC 1.6.1.1). Catalysed by NAD(P) transhydrogenase: udhA (t3499).
NAD+ => Nicotinamide. NAD+ + Histone N6-acetyl-L-lysine + H2O <=> Nicotinamide + Histone-L-lysine + O-Acetyl-ADP-ribose + H+ (R10633, EC 2.3.1.286). Catalysed by NAD-dependent protein deacetylase/lipoamidase: cobB (t1699).
NAD+ => Nicotinamide. NAD+ + Protein N6-acetyl-L-lysine + H2O <=> Nicotinamide + Protein lysine + O-Acetyl-ADP-ribose + H+ (R10634, EC 2.3.1.286). Catalysed by NAD-dependent protein deacetylase/lipoamidase: cobB.
NAD+ <=> NADP+. NADPH + NAD+ + H+ <=> NADP+ + NADH + H+ (R13176, EC 7.1.1.1). Catalysed by proton-translocating NAD(P)+ transhydrogenase subunit alpha: pntA (t1399); proton-translocating NAD(P)+ transhydrogenase subunit beta: pntB (t1400).
Nicotinamide D-ribonucleotide => Nicotinate D-ribonucleotide. Nicotinamide D-ribonucleotide + H2O <=> Nicotinate D-ribonucleotide + Ammonia (R02322, EC 3.5.1.42). Catalysed by nicotinamide-nucleotide amidase: ygaD (t2731).
Nicotinamide D-ribonucleotide => Nicotinamide-beta-riboside. Nicotinamide D-ribonucleotide + H2O <=> Nicotinamide-beta-riboside + Orthophosphate (R02323, EC 3.1.3.5). Catalysed by 5'-nucleotidase: nagD; 5'/3'-nucleotidase: surE.
Nicotinamide-beta-riboside <=> Nicotinamide. Nicotinamide-beta-riboside + Orthophosphate <=> Nicotinamide + alpha-D-Ribose 1-phosphate (R02294, EC 2.4.2.1). Catalysed by purine-nucleoside phosphorylase: xapA; purine-nucleoside phosphorylase: deoD.
Nicotinamide-beta-riboside => Nicotinamide D-ribonucleotide. ATP + Nicotinamide-beta-riboside <=> ADP + Nicotinamide D-ribonucleotide (R02324, EC 2.7.1.22). Catalysed by HTH-type transcriptional regulator, transcriptional repressor of NAD biosynthesis genes: nadR.

Compounds on the reference map, across all species
NAD+; NADP+; Pyruvate; Succinate; L-Aspartate; Glycerone phosphate; Fumarate; Nicotinamide; Propanoate; Succinate semialdehyde; Nicotinate; 4-Aminobutanoate; Nicotinamide D-ribonucleotide; Nicotine; Deamino-NAD+; 2,3-Dimethylmaleate; 6-Hydroxynicotinate; (S)-6-Hydroxynicotine; 2,5-Dihydroxypyridine; Nicotinate D-ribonucleotide; 6-Hydroxypseudooxynicotine; Maleic acid; Maleamate; Methylitaconate; 1-Methylnicotinamide; 2-Methyleneglutarate; (R)-6-Hydroxynicotine; 2,6-Dihydroxypyridine; Nicotinamide-beta-riboside; 2,3,6-Trihydroxypyridine; (2R,3S)-2,3-Dimethylmalate; Quinolinate; 6-Oxo-1,4,5,6-tetrahydronicotinate; Nicotinurate; Iminoaspartate; Nicotinate D-ribonucleoside; N1-Methyl-2-pyridone-5-carboxamide; N1-Methyl-4-pyridone-5-carboxamide; 1-Methylpyrrolinium; 2,6-Dihydroxynicotinate; 2,6-Dihydroxypseudooxynicotine; 4-Methylaminobutyrate; 2,6-Dihydroxy-N-methylmyosmine; Blue pigment; 2-Formylglutarate; (R)-Nicotine; (S)-2-(Hydroxymethyl)glutarate; N-Formylmaleamic acid; 4-Oxo-1-(3-pyridyl)-1-butanone; 3-Succinoylpyridine; 6-Hydroxy-3-succinoylpyridine; Pseudooxynicotine; 3,3'-Bipyridine-2,2',5,5',6,6'-hexol; 5-(N-Methyl-4,5-dihydro-1H-pyrrol-2-yl)pyridin-2-ol; N-Methylmyosmine

Modules complete in this genome
NAD biosynthesis, aspartate => quinolinate => NAD (M00115)

Related pathways
Citrate cycle (TCA cycle); Alanine, aspartate and glutamate metabolism; Tryptophan metabolism; Pyruvate metabolism; C5-Branched dibasic acid metabolism
